Pathway: Phenylalanine metabolism - Haemophilus influenzae 86-028NP (nontypeable)
KEGG pathway hit00360
Organism: Haemophilus influenzae 86-028NP (nontypeable) (Prokaryotes > Bacteria > other Gammaproteobacteria > Haemophilus)
Derived from the reference map by orthology, which does not show that the pathway is active here.
Class: Metabolism > Amino acid metabolism

[Reactions]
* Phenylpyruvate <=> L-Phenylalanine. L-Phenylalanine + 2-Oxoglutarate <=> Phenylpyruvate + L-Glutamate (R00694, EC 2.6.1.1, 2.6.1.9). Catalysed by aspartate aminotransferase: aspC (NTHI1423); histidinol-phosphate aminotransferase: hisC (NTHI0601), NTHI1334.
